bin_9_metaspades (gzampieri/coco_paper), a genome-scale metabolic model of an organism or community that the file does not name: subsystems with one or two reactions
The model file names no subsystems; reactions are grouped by the subsystem or pathway that their identifiers have in BiGG, VMH, KEGG or MetaCyc, so a group may be only a fragment of its pathway.

- Coenzyme A + 3-Oxoadipyl-CoA -> Acetyl-CoA + Succinyl-CoA in the cytosol. 3-oxoadipyl-CoA thiolase (EC 2.3.1.174), encoded by bin_9_metaspades__17_25.
Subsystem: Benzoate degradation

- 4-Aminobutanal + H2O + Nicotinamide adenine dinucleotide phosphate -> 4-Aminobutanoate + 2 H+ + Nicotinamide adenine dinucleotide phosphate - reduced in the cytosol. 4-Aminobutyraldehyde:NAD+ oxidoreductase (EC 1.2.1.3), no gene assigned.
Subsystem: Urea cycle and metabolism of amino groups

- FMN + H2O -> Phosphate + Riboflavin in the cytosol. ACP1 FMN (EC 3.1.3.2), encoded by bin_9_metaspades__7_41.
Subsystem: Riboflavin metabolism

- Coenzyme A + Nicotinamide adenine dinucleotide + R Acetoin -> Acetaldehyde + Acetyl-CoA + H+ + Nicotinamide adenine dinucleotide - reduced in the cytosol. Acetoin dehydrogenase, encoded by bin_9_metaspades__2_32 or bin_9_metaspades__62_3.
Subsystem: Alternate Carbon, Butanediol Metabolism

- D-Glyceraldehyde + H+ + Nicotinamide adenine dinucleotide phosphate - reduced -> Glycerol + Nicotinamide adenine dinucleotide phosphate in the cytosol. Alcohol dehydrogenase  glycerol  NADP (EC 1.1.1.72), encoded by bin_9_metaspades__5_6.
- ATP + Dihydroxyacetone -> ADP + Dihydroxyacetone phosphate + H+ in the cytosol. Dihydroxyacetone kinase (EC 2.7.1.29), encoded by bin_9_metaspades__9_32.
Subsystem: Glycerolipid metabolism

- Beta-Alanine + Pyruvate <-> L-Alanine + Malonate semialdehyde in the cytosol. B alanine pyruvate aminotransferase (EC 2.6.1.18), no gene assigned.
Subsystem: beta-Alanine metabolism

- Betaine aldehyde + H2O + Nicotinamide adenine dinucleotide phosphate -> Glycine betaine + 2 H+ + Nicotinamide adenine dinucleotide phosphate - reduced in the cytosol. Betaine-aldehyde dehydrogenase (EC 1.2.1.8), no gene assigned.
Subsystem: Alternate Carbon and Nitrogen source, Amines and Polyamines Metabolism

- Choline + Flavin adenine dinucleotide oxidized -> Betaine aldehyde + Flavin adenine dinucleotide reduced in the cytosol. Choline dehydrogenase  FAD dependent (EC 1.1.99.1), encoded by bin_9_metaspades__13_43.
Subsystem: Other function

- 2-Dehydro-3-deoxy-D-gluconate [extracellular space] + H+ [extracellular space] <-> 2-Dehydro-3-deoxy-D-gluconate [cytosol] + H+ [cytosol]. 2-dehydro-3-deoxy-D-gluconate transport via proton symport, reversible, no gene assigned.
- H+ [extracellular space] + D-Sorbitol [extracellular space] -> H+ [cytosol] + D-Sorbitol [cytosol]. D sorbitol transport in via proton symport, no gene assigned.
Subsystem: Secondary transporters

- ATP + Deoxyguanosine -> ADP + DGMP + H+ in the cytosol. Deoxyguanosine kinase (EC 2.7.1.113, 2.7.1.145, 2.7.1.74), no gene assigned.
- ATP + IDP -> ADP + ITP in the cytosol. Nucleoside diphosphate kinase  ATPIDP (EC 2.7.4.6), no gene assigned.
Subsystem: Purine metabolism

- Farnesyl diphosphate + 7 Isopentenyl diphosphate -> 7 Diphosphate + All trans Decaprenyl diphosphate in the cytosol. Decaprenyl synthase (EC 2.5.1.91), encoded by bin_9_metaspades__14_23.
- Isopentenyl diphosphate + All trans Decaprenyl diphosphate -> Diphosphate + Undecaprenyl diphosphate in the cytosol. Undecaprenyl-diphosphate synthase, encoded by bin_9_metaspades__14_23.
Subsystem: Polyprenyl Metabolism

- Formate + Nicotinamide adenine dinucleotide -> CO2 + Nicotinamide adenine dinucleotide - reduced in the cytosol. Formate dehydrogenase (EC 1.2.1.2), encoded by bin_9_metaspades__3_44 or bin_9_metaspades__3_45 or bin_9_metaspades__3_47.
Subsystem: Methane metabolism

- CO2 + H+ + Ferredoxin (reduced form 4:2) -> Formate + Ferredoxin (oxidized form 4:2) in the cytosol. Formate Dehydrogenase(Ferredoxin dependent), encoded by bin_9_metaspades__3_45.
Subsystem: Wood Ljungadhl Pathway

- Methanesulfonate + O2 + Flavin mononucleotide reduced -> Formaldehyde + FMN + H+ + H2O + Sulfite in the cytosol. FmnRD dependent monooxygenase  methanesulfonate, no gene assigned.
Subsystem: Phosphate and sulfur

- Alpha-D-Galactose 1-phosphate + H+ + UTP <-> Diphosphate + UDPgalactose in the cytosol. Galactose 1 phosphate uridylyltransferase (EC 2.7.7.64), encoded by bin_9_metaspades__4_37.
Subsystem: Galactose metabolism

- Glycine + H+ + Lipoylprotein -> CO2 + S Aminomethyldihydrolipoylprotein in the cytosol. Glycine-cleavage complex (EC 1.4.4.2), encoded by bin_9_metaspades__4_52 or bin_9_metaspades__4_54 or (bin_9_metaspades__4_52 and bin_9_metaspades__4_53).
- 2-Oxobutanoate + Coenzyme A + Nicotinamide adenine dinucleotide -> CO2 + Nicotinamide adenine dinucleotide - reduced + Propanoyl-CoA in the cytosol. 2-Oxobutanoate dehydrogenase, cytosolic, encoded by bin_9_metaspades__27_10 and bin_9_metaspades__27_11 and bin_9_metaspades__27_12.
Subsystem: Glycine, serine and threonine metabolism

- 5,6,7,8-Tetrahydrofolate + S Aminomethyldihydrolipoylprotein -> 5,10-Methylenetetrahydrofolate + Ammonium + Dihydrolipolprotein in the cytosol. Glycine cleavage complex (EC 2.1.2.10), encoded by bin_9_metaspades__4_55 or (bin_9_metaspades__4_54 and bin_9_metaspades__4_55).
Subsystem: One carbon pool by folate

- 3 H2O + Beta-1,3/1,4-glucan (Barley, n=4, Glc beta1->3,4 Glc) -> 4 D-Glucose in the cytosol. Glucan hydrolysis by beta-1,4- and beta-1,3 glucosidase, encoded by bin_9_metaspades__21_1 or bin_9_metaspades__70_4.
- 5 H2O + Beta-1,3/1,4-glucan (Barley, n=6, Glc beta1->3,4 Glc) -> 6 D-Glucose in the cytosol. Glucan hydrolysis by beta-1,4- and beta-1,3 glucosidase, encoded by bin_9_metaspades__21_1 or bin_9_metaspades__70_4.
Subsystem: Glucan Metabolism

- 4-Aminobutanoate [cytosol] + L-Glutamate [extracellular space] <-> L-Glutamate [cytosol] + 4-Aminobutanoate [extracellular space]. 4-aminobutyrate/glutamate antiport, no gene assigned.
Subsystem: Putative Transporters

- ATP + (R)-Glycerate -> 3-Phospho-D-glycerate + ADP + H+ in the cytosol. Glycerate kinase (EC 2.7.1.31), encoded by bin_9_metaspades__2_6.
Subsystem: Glyoxylate Metabolism

- 1124 H2O + Glycogen (n=1500 repeat units) (glc alpha 1,4/6 glc) -> 750 D-Glucose + 375 Maltose in the extracellular space. Glycogen hydrolysis by samylases, encoded by bin_9_metaspades__43_7.
Subsystem: Glycogen Metabolism

- H2 + Nicotinamide adenine dinucleotide phosphate -> H+ + Nicotinamide adenine dinucleotide phosphate - reduced in the cytosol. Bidirectional [NiFe] Hydrogenase (EC 1.12.1.5), encoded by bin_9_metaspades__3_43.
Subsystem: Hydrogen production

- Acetyl-CoA + 17 H+ + 6 Malonyl-CoA + 12 Nicotinamide adenine dinucleotide phosphate - reduced -> 6 CO2 + 7 Coenzyme A + 5 H2O + 12 Nicotinamide adenine dinucleotide phosphate + Tetradecanoate (n-C14:0) in the cytosol. B-ketoacyl synthetase (n-C14:0) (EC 2.3.1.41), encoded by bin_9_metaspades__2_86.
Subsystem: Lipids

- Acetyl-CoA + 20 H+ + 7 Malonyl-CoA + 14 Nicotinamide adenine dinucleotide phosphate - reduced -> 7 CO2 + 8 Coenzyme A + 6 H2O + Hexadecanoate (n-C16:0) + 14 Nicotinamide adenine dinucleotide phosphate in the cytosol. B-ketoacyl synthetase (palmitate, n-C16:0) (EC 2.3.1.85), encoded by bin_9_metaspades__2_86.
Subsystem: Fatty acid elongation

- H2O + Laminaribiose -> 2 D-Glucose in the cytosol. Laminaribiase, encoded by bin_9_metaspades__21_1 or bin_9_metaspades__70_4.
Subsystem: Laminarine Metabolism

- H+ + Nicotinamide adenine dinucleotide phosphate - reduced + 0.5 O2 -> H2O + Nicotinamide adenine dinucleotide phosphate in the cytosol. Mehler reaction (EC 1.6.3.2), encoded by bin_9_metaspades__24_15.
Subsystem: Photosynthesis

- H+ + Nicotinate + 5-Phospho-alpha-D-ribose 1-diphosphate -> Nicotinate D-ribonucleotide + Diphosphate in the cytosol. NAPRTase (EC 2.4.2.11), encoded by bin_9_metaspades__1_7.
Subsystem: Nicotinate and nicotinamide metabolism

- ATP + H2O -> ADP + H+ + Phosphate in the cytosol. Nucleoside-triphosphatase (ATP) (EC 3.6.4.9), encoded by bin_9_metaspades__16_32 or bin_9_metaspades__30_3 or bin_9_metaspades__5_57.
- ATP + H2O -> ADP + H+ + Phosphate in the cytosol. ATP maintenance requirement (EC 3.6.1.15, 3.6.1.3, 3.6.1.5), spontaneous (no gene).
Subsystem: Biomass and maintenance functions

- ATP [cytosol] + H2O [cytosol] + Ornithine [extracellular space] -> ADP [cytosol] + H+ [cytosol] + Ornithine [cytosol] + Phosphate [cytosol]. Ornithine transport via ABC system (EC 3.6.3.21), encoded by bin_9_metaspades__6_26.
Subsystem: ORN transport

- N2-Acetyl-L-ornithine + L-Glutamate <-> N-Acetyl-L-glutamate + Ornithine in the cytosol. Ornithine transacetylase (EC 2.3.1.35), encoded by bin_9_metaspades__22_22.
- ATP + Coenzyme A + 4-Hydroxyphenylacetate -> AMP + Diphosphate + 4 Hydroxyphenylacetyl CoA C29H42N7O18P3S in the cytosol. Phenylacetate-CoA ligase (hydroxyphenylacetate) (EC 6.2.1.-), no gene assigned.
Subsystem: Amino Acid Metabolism

- H+ + Oxalate -> CO2 + Formate in the cytosol. Oxalate decarboxylase (EC 4.1.1.2), encoded by bin_9_metaspades__13_20.
Subsystem: Photorespiration/Glyoxylate Degredation

- ATP + Bicarbonate + Pyruvate -> ADP + H+ + Oxaloacetate + Phosphate in the cytosol. Pyruvate carboxylase (EC 6.4.1.1), encoded by bin_9_metaspades__18_17.
- Nicotinamide adenine dinucleotide + Dihydrolipoamide -> H+ + Nicotinamide adenine dinucleotide - reduced + Lipoamide in the cytosol. Pyruvate dehydrogenase (dihydrolipoamide dehydrogenase) reversible (EC 1.8.1.4), encoded by bin_9_metaspades__27_9.
Subsystem: TCA cycle

- H+ + Pyruvate + Lipoamide -> CO2 + S-Acetyldihydrolipoamide in the cytosol. Pyruvate dehydrogenase (lipoamide) (EC 1.2.4.1), encoded by bin_9_metaspades__27_12.
- Coenzyme A + S-Acetyldihydrolipoamide <-> Acetyl-CoA + Dihydrolipoamide in the cytosol. Pyruvate dehydrogenase (dihydrolipoamide) reversible (EC 2.3.1.12), no gene assigned.
Subsystem: Gluconeogenesis

- O2 + Pyridoxine -> Hydrogen peroxide + Pyridoxal in the cytosol. Pyridoxine oxidase (EC 1.4.3.5), encoded by bin_9_metaspades__8_19.
Subsystem: Vitamin B6 metabolism

- H2O + Raffinose -> D-Fructose + Melibiose in the cytosol. Raffinose hydrolyzing enzyme (EC 3.2.1.26), encoded by bin_9_metaspades__35_16.
Subsystem: Raffinose Metabolism

- D-Fructose 6-phosphate + UDPglucose -> H+ + Sucrose 6-phosphate + UDP in the cytosol. Sucrose phosphate synthase (EC 2.4.1.14), no gene assigned.
Subsystem: Glycogen and sucrose metabolism

- Pyruvate + L-Serine <-> L-Alanine + Hydroxypyruvate in the cytosol. Serine-pyruvate aminotransferase (EC 2.6.1.51), encoded by bin_9_metaspades__8_24.
Subsystem: Alanine, aspartate and glutamate metabolism

- H+ + Nicotinamide adenine dinucleotide phosphate - reduced + Succinyl-CoA <-> Coenzyme A + Nicotinamide adenine dinucleotide phosphate + Succinic semialdehyde in the cytosol. Succinyl-coA reductase (NADPH) (EC 1.2.1.76), no gene assigned.
Subsystem: Oxidoreduction of electron transfer metabolites

- Succinate [cytosol] + Fumarate [extracellular space] <-> Fumarate [cytosol] + Succinate [extracellular space]. Succinate:fumarate antiporter, no gene assigned.
Subsystem: FUM transport

- Hydrogen peroxide + Reduced thioredoxin -> 2 H2O + Oxidized thioredoxin in the cytosol. Hydrogen peroxide reductase (thioredoxin) (EC 1.11.1.16), encoded by bin_9_metaspades__34_40 or bin_9_metaspades__42_23.
Subsystem: Cofactor and Prosthetic Group Metabolism

- L-Threonine -> Acetaldehyde + Glycine in the cytosol. Threonine aldolase (EC 4.1.2.5), encoded by bin_9_metaspades__3_48 or bin_9_metaspades__43_13.
Subsystem: Glycine, serine, alanine, and threonine metabolism

- 2-Oxoglutarate + L-Tryptophan <-> L-Glutamate + Indolepyruvate in the cytosol. Tryptophan transaminase (EC 2.6.1.27), encoded by bin_9_metaspades__2_7 or bin_9_metaspades__55_10.
Subsystem: Tryptophan metabolism

- H2O + UDP-N-acetyl-D-glucosamine -> N-Acetyl-D-mannosamine + H+ + UDP in the cytosol. UDP-N-acetyl-D-glucosamine 2-epimerase (Hydrolysis) (EC 5.1.3.7), encoded by bin_9_metaspades__6_51.
Subsystem: Aminosugar metabolism